One subsystem of SRR9221955.asm1 (Gibbons-Lab/2021_microbiome_course_data), a genome-scale metabolic model of an organism or community that the file does not name: 180 reactions and 116 genes (part 2 of 2).
The model file names no subsystems; reactions are grouped by the subsystem or pathway that their identifiers have in BiGG, VMH, KEGG or MetaCyc, so a group may be only a fragment of its pathway.

reaction | equation | compartment | EC | gene rule | PMID
Nitrogen exchange, diffusion (periplasm) | Nitrogen [periplasm] <=> Nitrogen [cytosol] | several | - | - | -
Ammonia transport out via proton antiport | H+ [periplasm] + Ammonium [cytosol] => H+ [cytosol] + Ammonium [periplasm] | several | - | k79_0_33 | -
NMN permease (periplasm) | NMN [periplasm] => NMN [cytosol] | several | - | k79_70_2 | -
Nitrate transport via ABC system (periplasm) | ATP [cytosol] + H2O [cytosol] + Nitrate [periplasm] => ADP [cytosol] + H+ [cytosol] + Nitrate [cytosol] + Phosphate [cytosol] | several | 3.6.3.26 | k79_109_77 or k79_118_28 or (k79_109_77 and k79_118_28) or (k79_118_27 and k79_118_28) or (k79_109_77 and k79_118_27 and k79_118_28) | -
Ornithine transport via ABC system (periplasm) | ATP [cytosol] + H2O [cytosol] + Ornithine [periplasm] => ADP [cytosol] + H+ [cytosol] + Ornithine [cytosol] + Phosphate [cytosol] | several | 3.6.3.21 | k79_156_10 or k79_168_29 or (k79_126_19 and k79_156_10) or (k79_156_10 and k79_9_5) or (k79_126_17 and k79_156_10 and k79_61_9) | -
Phosphatidate transport via ABC system (n-C12:0, periplasm) | ATP [cytosol] + H2O [cytosol] + 1,2-didodecanoyl-sn-glycerol 3-phosphate [cytosol] => ADP [cytosol] + H+ [cytosol] + 1,2-didodecanoyl-sn-glycerol 3-phosphate [periplasm] + Phosphate [cytosol] | several | - | k79_139_19 | -
Phosphatidate transport via ABC system (n-C14:0, periplasm) | ATP [cytosol] + H2O [cytosol] + 1,2-ditetradecanoyl-sn-glycerol 3-phosphate [cytosol] => ADP [cytosol] + H+ [cytosol] + 1,2-ditetradecanoyl-sn-glycerol 3-phosphate [periplasm] + Phosphate [cytosol] | several | - | k79_139_19 | -
Phosphatidate transport via ABC system (n-C14:1, periplasm) | ATP [cytosol] + H2O [cytosol] + 1,2-ditetradec-7-enoyl-sn-glycerol 3-phosphate [cytosol] => ADP [cytosol] + H+ [cytosol] + 1,2-ditetradec-7-enoyl-sn-glycerol 3-phosphate [periplasm] + Phosphate [cytosol] | several | - | k79_139_19 | -
Phosphatidate transport via ABC system (n-C16:0, periplasm) | ATP [cytosol] + H2O [cytosol] + 1,2-dihexadecanoyl-sn-glycerol 3-phosphate [cytosol] => ADP [cytosol] + H+ [cytosol] + 1,2-dihexadecanoyl-sn-glycerol 3-phosphate [periplasm] + Phosphate [cytosol] | several | - | k79_139_19 | -
Phosphatidate transport via ABC system (n-C16:1, periplasm) | ATP [cytosol] + H2O [cytosol] + 1,2-dihexadec-9-enoyl-sn-glycerol 3-phosphate [cytosol] => ADP [cytosol] + H+ [cytosol] + 1,2-dihexadec-9-enoyl-sn-glycerol 3-phosphate [periplasm] + Phosphate [cytosol] | several | - | k79_139_19 | -
Phosphatidate transport via ABC system (n-C18:0, periplasm) | ATP [cytosol] + H2O [cytosol] + 1,2-dioctadecanoyl-sn-glycerol 3-phosphate [cytosol] => ADP [cytosol] + H+ [cytosol] + 1,2-dioctadecanoyl-sn-glycerol 3-phosphate [periplasm] + Phosphate [cytosol] | several | - | k79_139_19 | -
Phosphatidate transport via ABC system (n-C18:1, periplasm) | ATP [cytosol] + H2O [cytosol] + 1,2-dioctadec-11-enoyl-sn-glycerol 3-phosphate [cytosol] => ADP [cytosol] + H+ [cytosol] + 1,2-dioctadec-11-enoyl-sn-glycerol 3-phosphate [periplasm] + Phosphate [cytosol] | several | - | k79_139_19 | -
Phosphatidylethanolamine transport via ABC system (n-C12:0, periplasm) | ATP [cytosol] + H2O [cytosol] + Phosphatidylethanolamine (didodecanoyl, n-C12:0) [cytosol] => ADP [cytosol] + H+ [cytosol] + Phosphatidylethanolamine (didodecanoyl, n-C12:0) [periplasm] + Phosphate [cytosol] | several | - | k79_139_19 | -
Phosphatidylethanolamine transport via ABC system (n-C14:1, periplasm) | ATP [cytosol] + H2O [cytosol] + Phosphatidylethanolamine (ditetradec-7-enoyl, n-C14:1) [cytosol] => ADP [cytosol] + H+ [cytosol] + Phosphatidylethanolamine (ditetradec-7-enoyl, n-C14:1) [periplasm] + Phosphate [cytosol] | several | - | k79_139_19 | -
Phosphatidylethanolamine transport via ABC system (n-C16:1, periplasm) | ATP [cytosol] + H2O [cytosol] + Phosphatidylethanolamine (dihexadec-9enoyl, n-C16:1) [cytosol] => ADP [cytosol] + H+ [cytosol] + Phosphatidylethanolamine (dihexadec-9enoyl, n-C16:1) [periplasm] + Phosphate [cytosol] | several | - | k79_139_19 | -
Phosphatidylglycerol transport via ABC system (n-C12:0, periplasm) | ATP [cytosol] + H2O [cytosol] + Phosphatidylglycerol (didodecanoyl, n-C12:0) [cytosol] => ADP [cytosol] + H+ [cytosol] + Phosphatidylglycerol (didodecanoyl, n-C12:0) [periplasm] + Phosphate [cytosol] | several | - | k79_139_19 | -
Phosphatidylglycerol transport via ABC system (n-C14:0, periplasm) | ATP [cytosol] + H2O [cytosol] + Phosphatidylglycerol (ditetradecanoyl, n-C14:0) [cytosol] => ADP [cytosol] + H+ [cytosol] + Phosphatidylglycerol (ditetradecanoyl, n-C14:0) [periplasm] + Phosphate [cytosol] | several | - | k79_139_19 | -
Phosphatidylglycerol transport via ABC system (n-C14:1, periplasm) | ATP [cytosol] + H2O [cytosol] + Phosphatidylglycerol (ditetradec-7-enoyl, n-C14:1) [cytosol] => ADP [cytosol] + H+ [cytosol] + Phosphatidylglycerol (ditetradec-7-enoyl, n-C14:1) [periplasm] + Phosphate [cytosol] | several | - | k79_139_19 | -
Phosphatidylglycerol transport via ABC system (n-C16:0, periplasm) | ATP [cytosol] + H2O [cytosol] + Phosphatidylglycerol (dihexadecanoyl, n-C16:0) [cytosol] => ADP [cytosol] + H+ [cytosol] + Phosphatidylglycerol (dihexadecanoyl, n-C16:0) [periplasm] + Phosphate [cytosol] | several | - | k79_139_19 | -
Phosphatidylglycerol transport via ABC system (n-C16:1, periplasm) | ATP [cytosol] + H2O [cytosol] + Phosphatidylglycerol (dihexadec-9-enoyl, n-C16:1) [cytosol] => ADP [cytosol] + H+ [cytosol] + Phosphatidylglycerol (dihexadec-9-enoyl, n-C16:1) [periplasm] + Phosphate [cytosol] | several | - | k79_139_19 | -
Phosphatidylglycerol transport via ABC system (n-C18:0, periplasm) | ATP [cytosol] + H2O [cytosol] + Phosphatidylglycerol (dioctadecanoyl, n-C18:0) [cytosol] => ADP [cytosol] + H+ [cytosol] + Phosphatidylglycerol (dioctadecanoyl, n-C18:0) [periplasm] + Phosphate [cytosol] | several | - | k79_139_19 | -
Phosphatidylglycerol transport via ABC system (n-C18:1, periplasm) | ATP [cytosol] + H2O [cytosol] + Phosphatidylglycerol (dioctadec-11-enoyl, n-C18:1) [cytosol] => ADP [cytosol] + H+ [cytosol] + Phosphatidylglycerol (dioctadec-11-enoyl, n-C18:1) [periplasm] + Phosphate [cytosol] | several | - | k79_139_19 | -
Phosphatidylglycerophosphate transport via ABC system (n-C12:0, periplasm) | ATP [cytosol] + H2O [cytosol] + Phosphatidylglycerophosphate (didodecanoyl, n-C12:0) [cytosol] => ADP [cytosol] + H+ [cytosol] + Phosphatidylglycerophosphate (didodecanoyl, n-C12:0) [periplasm] + Phosphate [cytosol] | several | - | k79_139_19 | -
Phosphatidylglycerophosphate transport via ABC system (n-C14:0, periplasm) | ATP [cytosol] + H2O [cytosol] + Phosphatidylglycerophosphate (ditetradecanoyl, n-C14:0) [cytosol] => ADP [cytosol] + H+ [cytosol] + Phosphatidylglycerophosphate (ditetradecanoyl, n-C14:0) [periplasm] + Phosphate [cytosol] | several | - | k79_139_19 | -
Phosphatidylglycerophosphate transport via ABC system (n-C14:1, periplasm) | ATP [cytosol] + H2O [cytosol] + Phosphatidylglycerophosphate (ditetradec-7-enoyl, n-C14:1) [cytosol] => ADP [cytosol] + H+ [cytosol] + Phosphatidylglycerophosphate (ditetradec-7-enoyl, n-C14:1) [periplasm] + Phosphate [cytosol] | several | - | k79_139_19 | -
Phosphatidylglycerophosphate transport via ABC system (n-C16:0, periplasm) | ATP [cytosol] + H2O [cytosol] + Phosphatidylglycerophosphate (dihexadecanoyl, n-C16:0) [cytosol] => ADP [cytosol] + H+ [cytosol] + Phosphatidylglycerophosphate (dihexadecanoyl, n-C16:0) [periplasm] + Phosphate [cytosol] | several | - | k79_139_19 | -
Phosphatidylglycerophosphate transport via ABC system (n-C16:1, periplasm) | ATP [cytosol] + H2O [cytosol] + Phosphatidylglycerophosphate (dihexadec-9-enoyl, n-C16:1) [cytosol] => ADP [cytosol] + H+ [cytosol] + Phosphatidylglycerophosphate (dihexadec-9-enoyl, n-C16:1) [periplasm] + Phosphate [cytosol] | several | - | k79_139_19 | -
Phosphatidylglycerophosphate transport via ABC system (n-C18:0, periplasm) | ATP [cytosol] + H2O [cytosol] + Phosphatidylglycerophosphate (dioctadecanoyl, n-C18:0) [cytosol] => ADP [cytosol] + H+ [cytosol] + Phosphatidylglycerophosphate (dioctadecanoyl, n-C18:0) [periplasm] + Phosphate [cytosol] | several | - | k79_139_19 | -
Phosphatidylglycerophosphate transport via ABC system (n-C18:1, periplasm) | ATP [cytosol] + H2O [cytosol] + Phosphatidylglycerophosphate (dioctadec-11-enoyl, n-C18:1) [cytosol] => ADP [cytosol] + H+ [cytosol] + Phosphatidylglycerophosphate (dioctadec-11-enoyl, n-C18:1) [periplasm] + Phosphate [cytosol] | several | - | k79_139_19 | -
Phosphate transport in via three Na+ symporter (periplasm) | 3 Sodium [periplasm] + Phosphate [periplasm] => 3 Sodium [cytosol] + Phosphate [cytosol] | several | - | k79_30_30 | -
L-Prolinylglycine (Pro-Gly) transport via ABC system (periplasm) | ATP [cytosol] + H2O [cytosol] + L-Prolinylglycine [periplasm] => ADP [cytosol] + H+ [cytosol] + Phosphate [cytosol] + L-Prolinylglycine [cytosol] | several | - | (k79_171_17 and k79_171_18 and k79_171_19 and k79_171_20) or (k79_159_21 and k79_171_17 and k79_171_18 and k79_171_19 and k79_171_20) or (k79_171_17 and k79_171_18 and k79_171_19 and k79_171_20 and k79_171_21) or (k79_171_17 and k79_171_18 and k79_171_19 and k79_171_20 and k79_27_12) | -
L-proline transport via ABC system (periplasm) | ATP [cytosol] + H2O [cytosol] + L-Proline [periplasm] => ADP [cytosol] + H+ [cytosol] + Phosphate [cytosol] + L-Proline [cytosol] | several | - | k79_109_77 or k79_134_38 or k79_70_31 or k79_70_44 or (k79_156_11 and k79_9_6) | -
Pseudouridine transport via permease | Pseudouridine [periplasm] => Pseudouridine [cytosol] | several | - | k79_179_58 | -
Putrescine transport via ABC system (periplasm) | ATP [cytosol] + H2O [cytosol] + Putrescine [periplasm] => ADP [cytosol] + H+ [cytosol] + Phosphate [cytosol] + Putrescine [cytosol] | several | 3.6.3.31 | k79_120_11 or k79_120_9 or (k79_104_22 and k79_120_11) or (k79_104_23 and k79_120_10 and k79_171_65) or (k79_120_10 and k79_120_11 and k79_120_9) or (k79_104_25 and k79_120_10 and k79_120_11 and k79_120_9) or (k79_120_10 and k79_120_11 and k79_120_8 and k79_120_9) | -
D-ribose transport via ABC system (periplasm) | ATP [cytosol] + H2O [cytosol] + D-Ribose [periplasm] => ADP [cytosol] + H+ [cytosol] + Phosphate [cytosol] + D-Ribose [cytosol] | several | 3.6.3.17 | k79_109_104 or k79_77_30 | -
Salmochelin S4 transport via ABC system periplasm | ATP [cytosol] + H2O [cytosol] + Salmochelin-S4 [cytosol] => ADP [cytosol] + H+ [cytosol] + Phosphate [cytosol] + Salmochelin-S4 [periplasm] | several | - | k79_110_16 or k79_139_19 | -
Sulfite transport via ABC system (periplasm) | ATP [cytosol] + H2O [cytosol] + Sulfite [periplasm] => ADP [cytosol] + H+ [cytosol] + Phosphate [cytosol] + Sulfite [cytosol] | several | - | k79_171_65 or (k79_118_28 and k79_87_46) | -
Sucrose transport via PEP:Pyr  (periplasm) | Phosphoenolpyruvate [cytosol] + Sucrose [periplasm] => Pyruvate [cytosol] + Sucrose 6-phosphate [cytosol] | several | - | k79_168_46 or (k79_169_20 and k79_169_22) or (k79_169_20 and k79_169_22 and k79_179_5) | -
D Tagatose transport via PEPPyr PTS periplasm | Phosphoenolpyruvate [cytosol] + D-Tagatose [periplasm] => Pyruvate [cytosol] + D-Tagatose-1-phosphate [cytosol] | several | - | k79_169_22 and k79_182_30 | -
Thymidine transport in via proton symport (periplasm) | H+ [periplasm] + Thymidine [periplasm] => H+ [cytosol] + Thymidine [cytosol] | several | - | k79_179_58 | -
L-threonine transport via ABC system (periplasm) | ATP [cytosol] + H2O [cytosol] + L-Threonine [periplasm] => ADP [cytosol] + H+ [cytosol] + Phosphate [cytosol] + L-Threonine [cytosol] | several | - | k79_110_21 or k79_132_9 or k79_134_38 | -
Trinitrotoluene transport via diffusion  periplasm to cytosol  irreversible | 2 4 6 Trinitrotoluene [periplasm] => 2 4 6 Trinitrotoluene [cytosol] | several | - | - | -
Trehalose transport via PEP:Pyr PTS (periplasm) | Phosphoenolpyruvate [cytosol] + Trehalose [periplasm] => Pyruvate [cytosol] + Alpha,alpha'-Trehalose 6-phosphate [cytosol] | several | 2.7.1.69 | (k79_134_27 and k79_169_20) or (k79_169_20 and k79_169_22) or (k79_134_27 and k79_169_20 and k79_169_22) | -
Uric acid transporter | H+ [periplasm] + Urate [periplasm] => H+ [cytosol] + Urate [cytosol] | several | - | k79_0_7 | -
Uracil transport in via proton symport (periplasm) | H+ [periplasm] + Uracil [periplasm] => H+ [cytosol] + Uracil [cytosol] | several | - | k79_0_7 or k79_177_7 | -
Urea transport via facilitate diffusion (periplasm) | Urea [periplasm] <=> Urea [cytosol] | several | - | - | -
Xanthine transport in via proton symport (periplasm) | H+ [periplasm] + Xanthine [periplasm] => H+ [cytosol] + Xanthine [cytosol] | several | - | k79_0_7 or k79_177_7 | -
D-xylose transport via ABC system (periplasm) | ATP [cytosol] + H2O [cytosol] + D-Xylose [periplasm] => ADP [cytosol] + H+ [cytosol] + Phosphate [cytosol] + D-Xylose [cytosol] | several | - | k79_77_30 | -
D-xylose transport in via proton symport (periplasm) | H+ [periplasm] + D-Xylose [periplasm] => H+ [cytosol] + D-Xylose [cytosol] | several | - | k79_166_38 | -
Cadmium (Cd+2) transport out via proton antiport (periplasm) | Cadmium [cytosol] + H+ [periplasm] + Potassium [periplasm] => Cadmium [periplasm] + H+ [cytosol] + Potassium [cytosol] | several | - | k79_179_44 | -
Ammonium transport out via K+ antiport (periplasm) | Potassium [cytosol] + Ammonium [periplasm] => Potassium [periplasm] + Ammonium [cytosol] | several | - | k79_110_26 | -
Cobalt transport out via proton antiporter (periplasm) | Co2+ [cytosol] + H+ [periplasm] + Potassium [periplasm] => Co2+ [periplasm] + H+ [cytosol] + Potassium [cytosol] | several | - | k79_179_44 | -
Iron(II) transport out via antiport (periplasm) | Fe2+ [cytosol] + H+ [periplasm] + Potassium [periplasm] => Fe2+ [periplasm] + H+ [cytosol] + Potassium [cytosol] | several | - | k79_179_44 | -
Iron (II) transport via ABC system (GTP) (periplasm) | Fe2+ [periplasm] + GTP [cytosol] + H2O [cytosol] => Fe2+ [cytosol] + GDP [cytosol] + H+ [cytosol] + Phosphate [cytosol] | several | - | k79_17_23 or k79_56_83 | -
Nickel transport out via antiport (periplasm) | H+ [periplasm] + Potassium [periplasm] + Nickel [cytosol] => H+ [cytosol] + Potassium [cytosol] + Nickel [periplasm] | several | - | k79_179_44 | -
Zinc transport out via antiport (periplasm) | H+ [periplasm] + Potassium [periplasm] + Zinc [cytosol] => H+ [cytosol] + Potassium [cytosol] + Zinc [periplasm] | several | - | k79_179_44 | -
D-carnitine transport via ABC system (periplasm) | ATP [cytosol] + D-Carnitine [periplasm] + H2O [cytosol] => ADP [cytosol] + D-Carnitine [cytosol] + H+ [cytosol] + Phosphate [cytosol] | several | - | k79_134_38 or k79_70_44 | -
L-carnitine/D-carnitine antiporter (periplasm) | D-Carnitine [cytosol] + L-Carnitine [periplasm] => D-Carnitine [periplasm] + L-Carnitine [cytosol] | several | - | - | -
Chromate transport via ABC system (periplasm) | ATP [cytosol] + Chromate [periplasm] + H2O [cytosol] => ADP [cytosol] + Chromate [cytosol] + H+ [cytosol] + Phosphate [cytosol] | several | - | k79_171_65 or (k79_118_28 and k79_87_46) | -
Chromate transport out via proton antiport (cytoplasm to periplasm) | Chromate [cytosol] + H+ [periplasm] => Chromate [periplasm] + H+ [cytosol] | several | - | k79_56_40 | -
L-cysteine export via ABC system (cytoplasm to periplasm) | ATP [cytosol] + L-Cysteine [cytosol] + H2O [cytosol] => ADP [cytosol] + L-Cysteine [periplasm] + H+ [cytosol] + Phosphate [cytosol] | several | 3.6.3.21 | (k79_110_15 and k79_87_96) or (k79_139_20 and k79_87_96) or (k79_61_40 and k79_87_96) | -
L-cysteine uptake via ABC system (periplasm) | ATP [cytosol] + L-Cysteine [periplasm] + H2O [cytosol] => ADP [cytosol] + L-Cysteine [cytosol] + H+ [cytosol] + Phosphate [cytosol] | several | 3.6.3.21 | (k79_126_17 and k79_61_10 and k79_61_9) or (k79_126_17 and k79_61_9 and k79_9_6) | -
Formate transport via proton symport (uptake only, periplasm) | Formate [periplasm] + H+ [periplasm] => Formate [cytosol] + H+ [cytosol] | several | - | k79_162_6 | -
Formate transport via diffusion (cytoplasm to periplasm) | Formate [cytosol] => Formate [periplasm] | several | - | k79_162_6 | -
Glycine betaine transport via ABC system (periplasm) | ATP [cytosol] + Glycine betaine [periplasm] + H2O [cytosol] => ADP [cytosol] + Glycine betaine [cytosol] + H+ [cytosol] + Phosphate [cytosol] | several | - | k79_109_77 or k79_159_5 or k79_179_53 or k79_70_44 or (k79_0_52 and k79_12_10) | -
Glycine betaine transport via proton antiport (periplasm) | Glycine betaine [cytosol] + H+ [periplasm] => Glycine betaine [periplasm] + H+ [cytosol] | several | - | - | -
Glutathione export via ABC system (cytoplasm to periplasm) | ATP [cytosol] + Reduced glutathione [cytosol] + H2O [cytosol] => ADP [cytosol] + Reduced glutathione [periplasm] + H+ [cytosol] + Phosphate [cytosol] | several | - | k79_139_19 or (k79_110_15 and k79_87_96) or (k79_139_20 and k79_87_96) or (k79_61_40 and k79_87_96) | -
Reduced glutathione via ABC system (periplasm) | ATP [cytosol] + Reduced glutathione [periplasm] + H2O [cytosol] => ADP [cytosol] + Reduced glutathione [cytosol] + H+ [cytosol] + Phosphate [cytosol] | several | - | (k79_159_23 and k79_159_25 and k79_171_20 and k79_171_21) or (k79_159_23 and k79_159_25 and k79_171_20 and k79_27_12) or (k79_159_23 and k79_171_20 and k79_171_21 and k79_94_46) | -
L-isoleucine transport via ABC system (periplasm) | ATP [cytosol] + H2O [cytosol] + L-Isoleucine [periplasm] => ADP [cytosol] + H+ [cytosol] + L-Isoleucine [cytosol] + Phosphate [cytosol] | several | - | k79_109_28 or k79_110_21 or k79_132_9 or k79_134_38 or (k79_156_11 and k79_9_6) | -
L-isoleucine transport out via proton antiport (periplasm) | H+ [periplasm] + L-Isoleucine [cytosol] => H+ [cytosol] + L-Isoleucine [periplasm] | several | - | k79_87_100 | -
L-isoleucine reversible transport via proton symport (periplasm) | H+ [periplasm] + L-Isoleucine [periplasm] => H+ [cytosol] + L-Isoleucine [cytosol] | several | - | k79_179_86 | -
L-leucine transport via ABC system (periplasm) | ATP [cytosol] + H2O [cytosol] + L-Leucine [periplasm] => ADP [cytosol] + H+ [cytosol] + L-Leucine [cytosol] + Phosphate [cytosol] | several | - | k79_109_28 or k79_110_21 or k79_132_9 or k79_134_38 or k79_70_31 or (k79_156_11 and k79_9_6) | -
L-leucine transport out via proton antiport (periplasm) | H+ [periplasm] + L-Leucine [cytosol] => H+ [cytosol] + L-Leucine [periplasm] | several | - | k79_87_100 | -
L-leucine reversible transport via proton symport (periplasm) | H+ [periplasm] + L-Leucine [periplasm] => H+ [cytosol] + L-Leucine [cytosol] | several | - | k79_179_86 | -
L-methionine transport via ABC system (periplasm) | ATP [cytosol] + H2O [cytosol] + L-Methionine [periplasm] => ADP [cytosol] + H+ [cytosol] + L-Methionine [cytosol] + Phosphate [cytosol] | several | - | (k79_156_11 and k79_9_6) or (k79_168_29 and k79_168_30) or (k79_168_29 and k79_168_30 and k79_168_31) or (k79_168_30 and k79_168_31 and k79_70_44) or (k79_70_42 and k79_70_43 and k79_70_44) | -
L-methionine tranport out via proton antiport (periplasm) | H+ [periplasm] + L-Methionine [cytosol] => H+ [cytosol] + L-Methionine [periplasm] | several | - | k79_87_100 | -
Manganese transport in via permease (no H+) | Manganese [cytosol] => Manganese [periplasm] | several | - | k79_177_29 | -
Manganese (Mn+2) transport in via proton symport (periplasm) | H+ [periplasm] + Manganese [periplasm] => H+ [cytosol] + Manganese [cytosol] | several | - | k79_134_14 | -
Protoheme transport via ABC system  periplasm to cytosol | ATP [cytosol] + H2O [cytosol] + Protoheme [periplasm] => ADP [cytosol] + H+ [cytosol] + Protoheme [cytosol] + Phosphate [cytosol] | several | - | k79_76_48 | -
Protoheme transport via ABC system (periplasm) | ATP [cytosol] + H2O [cytosol] + Protoheme [cytosol] => ADP [cytosol] + H+ [cytosol] + Protoheme [periplasm] + Phosphate [cytosol] | several | 3.6.3.41 | - | -
Spermidine transport via ABC system (periplasm) | ATP [cytosol] + H2O [cytosol] + Spermidine [periplasm] => ADP [cytosol] + H+ [cytosol] + Phosphate [cytosol] + Spermidine [cytosol] | several | 3.6.3.31 | k79_120_9 or (k79_104_22 and k79_120_11) or (k79_104_23 and k79_120_10 and k79_171_65) or (k79_120_10 and k79_120_11 and k79_120_8 and k79_120_9) | -
Spermidine transport out via proton antiport (periplasm) | H+ [periplasm] + Spermidine [cytosol] => H+ [cytosol] + Spermidine [periplasm] | several | - | - | -
L-valine transport via ABC system (periplasm) | ATP [cytosol] + H2O [cytosol] + L-Valine [periplasm] => ADP [cytosol] + H+ [cytosol] + Phosphate [cytosol] + L-Valine [cytosol] | several | - | k79_109_28 or k79_110_21 or k79_132_9 or k79_134_38 or (k79_156_11 and k79_9_6) | -
L-valine transport out via proton antiport (periplasm) | H+ [periplasm] + L-Valine [cytosol] => H+ [cytosol] + L-Valine [periplasm] | several | - | k79_87_100 | -
L-valine reversible transport via proton symport (periplasm) | H+ [periplasm] + L-Valine [periplasm] => H+ [cytosol] + L-Valine [cytosol] | several | - | k79_179_86 | -

Subsystem: Transport, Inner Membrane